One subsystem of Lactobacillus iners LactinV 09V1-c (Tjmoutinho/Lactobacillus), a genome-scale metabolic model of Lactobacillus iners: 93 reactions and 44 genes.
The model file names no subsystems; reactions are grouped by the subsystem or pathway that their identifiers have in BiGG, VMH, KEGG or MetaCyc, so a group may be only a fragment of its pathway.

1. L-methionine R-oxide transport via ABC system
   H2O [cytosol] + ATP [cytosol] + L-methionine R-oxide [extracellular] -> ADP [cytosol] + Phosphate [cytosol] + H+ [cytosol] + L-methionine R-oxide [cytosol]
   Genes: 879299_._3_._peg_._169 and 879299_._3_._peg_._760

2. glycine transport in/out via proton symport, EC 2.A.3.1.-
   Glycine [extracellular] + H+ [extracellular] <-> Glycine [cytosol] + H+ [cytosol]
   Genes: 879299_._3_._peg_._120

3. oligopeptide-transporting ATPase, EC 3.6.3.23, 3.A.1.5.-
   H2O [cytosol] + ATP [cytosol] + L-alanylglycine [extracellular] -> ADP [cytosol] + Phosphate [cytosol] + H+ [cytosol] + L-alanylglycine [cytosol]
   Genes: 879299_._3_._peg_._1095 or (879299_._3_._peg_._1092 or 879299_._3_._peg_._1093) or 879299_._3_._peg_._1096 or 879299_._3_._peg_._1091

4. Dipeptide transport via ABC system (ala-thr), EC 3.A.1.5.-
   H2O [cytosol] + ATP [cytosol] + ala-L-Thr-L [extracellular] -> ADP [cytosol] + Phosphate [cytosol] + H+ [cytosol] + ala-L-Thr-L [cytosol]
   Genes: 879299_._3_._peg_._1095 or (879299_._3_._peg_._1092 or 879299_._3_._peg_._1093) or 879299_._3_._peg_._1096 or 879299_._3_._peg_._1091

5. phosphate ABC transporter permease protein
   PPi [cytosol] + H+ [cytosol] -> PPi [extracellular] + H+ [extracellular]
   Genes: 879299_._3_._peg_._350

6. Dipeptide transport via ABC system (ala-glu), EC 3.A.1.5.-
   H2O [cytosol] + ATP [cytosol] + ala-L-glu-L [extracellular] -> ADP [cytosol] + Phosphate [cytosol] + H+ [cytosol] + ala-L-glu-L [cytosol]
   Genes: 879299_._3_._peg_._1095 or (879299_._3_._peg_._1092 or 879299_._3_._peg_._1093) or 879299_._3_._peg_._1096 or 879299_._3_._peg_._1091

7. salicin transport via PEP:Pyr PTS
   Phosphoenolpyruvate [cytosol] + Salicin [extracellular] <-> Pyruvate [cytosol] + Salicin-6P [cytosol]
   Genes: 879299_._3_._peg_._1014

8. D-glucosamine transport via PEP:Pyr PTS
   Phosphoenolpyruvate [cytosol] + GLUM [extracellular] <-> Pyruvate [cytosol] + D-Glucosamine phosphate [cytosol]
   Genes: 879299_._3_._peg_._1014

9. D-fructose transport via PEP:Pyr PTS
   Phosphoenolpyruvate [cytosol] + D-Fructose [extracellular] <-> Pyruvate [cytosol] + D-fructose-1-phosphate [cytosol]
   Genes: 879299_._3_._peg_._1014 and 879299_._3_._peg_._811 and 879299_._3_._peg_._811 and 879299_._3_._peg_._811

10. mannitol transport via PEP:Pyr PTS
   Phosphoenolpyruvate [cytosol] + D-Mannitol [extracellular] <-> Pyruvate [cytosol] + D-mannitol-1-phosphate [cytosol]
   Genes: 879299_._3_._peg_._1014

11. maltose transport via PEP:Pyr PTS
   Phosphoenolpyruvate [cytosol] + Maltose [extracellular] <-> Pyruvate [cytosol] + maltose-6-phosphate [cytosol]
   Genes: 879299_._3_._peg_._1014

12. sucrose transport via PEP:Pyr PTS
   Phosphoenolpyruvate [cytosol] + Sucrose [extracellular] <-> Pyruvate [cytosol] + 6-Phosphosucrose [cytosol]
   Genes: 879299_._3_._peg_._1014

13. Galactitol transport via PEP:Pyr PTS
   Phosphoenolpyruvate [cytosol] + Dulcose [extracellular] <-> Pyruvate [cytosol] + Galactitol 1-phosphate [cytosol]
   Genes: 879299_._3_._peg_._1014 and 879299_._3_._peg_._629 and 879299_._3_._peg_._630 and 879299_._3_._peg_._631

14. N-Acetyl-D-glucosamine transport via PEP:Pyr PTS
   Phosphoenolpyruvate [cytosol] + N-Acetyl-D-glucosamine [extracellular] <-> Pyruvate [cytosol] + N-Acetyl-D-glucosamine 6-phosphate [cytosol]
   Genes: 879299_._3_._peg_._1014

15. arbutin transport via PEP:Pyr PTS
   Phosphoenolpyruvate [cytosol] + Ursin [extracellular] <-> Pyruvate [cytosol] + Arbutin-6P [cytosol]
   Genes: 879299_._3_._peg_._1014

16. D-sorbitol transport via PEP:Pyr PTS
   Phosphoenolpyruvate [cytosol] + Sorbitol [extracellular] <-> Pyruvate [cytosol] + Sorbitol 6-phosphate [cytosol]
   Genes: 879299_._3_._peg_._1014

17. D-mannose transport via PEP:Pyr PTS
   Phosphoenolpyruvate [cytosol] + D-Mannose [extracellular] <-> Pyruvate [cytosol] + D-mannose-6-phosphate [cytosol]
   Genes: (879299_._3_._peg_._726 or 879299_._3_._peg_._784 or 879299_._3_._peg_._789) or (879299_._3_._peg_._1014 and 879299_._3_._peg_._727 and 879299_._3_._peg_._728 and 879299_._3_._peg_._728)

18. D-glucose transport via PEP:Pyr PTS
   D-Glucose [extracellular] + Phosphoenolpyruvate [cytosol] <-> Pyruvate [cytosol] + D-glucose-6-phosphate [cytosol]
   Genes: 879299_._3_._peg_._1014

19. trehalose transport via PEP:Pyr PTS
   Phosphoenolpyruvate [cytosol] + TRHL [extracellular] <-> Pyruvate [cytosol] + Trehalose 6-phosphate [cytosol]
   Genes: 879299_._3_._peg_._1014

20. ATP phosphohydrolase (glycerol-3-phosphate-importing), EC 3.6.3.20, 7.6.2.j
   H2O [cytosol] + ATP [cytosol] + Glycerol-3-phosphate [extracellular] -> ADP [cytosol] + Phosphate [cytosol] + H+ [cytosol] + Glycerol-3-phosphate [cytosol]
   Genes: 879299_._3_._peg_._113

21. H2Ot5
   H2O [cytosol] -> H2O [extracellular]

22. oligopeptide-transporting ATPase, EC 3.6.3.23, 3.A.1.5.-
   H2O [cytosol] + ATP [cytosol] + Cys-Gly [extracellular] -> ADP [cytosol] + Phosphate [cytosol] + H+ [cytosol] + Cys-Gly [cytosol]
   Genes: 879299_._3_._peg_._1095 or (879299_._3_._peg_._1092 or 879299_._3_._peg_._1093) or 879299_._3_._peg_._1096 or 879299_._3_._peg_._1091

23. oligopeptide-transporting ATPase, EC 3.6.3.23, 3.A.1.5.-
   H2O [cytosol] + ATP [cytosol] + Gly-Met [extracellular] -> ADP [cytosol] + Phosphate [cytosol] + H+ [cytosol] + Gly-Met [cytosol]
   Genes: 879299_._3_._peg_._1095 or (879299_._3_._peg_._1092 or 879299_._3_._peg_._1093) or 879299_._3_._peg_._1096 or 879299_._3_._peg_._1091

24. phosphate-transporting ATPase, EC 3.6.3.27, 3.A.1.7.-, 7.3.2.1
   H2O [cytosol] + ATP [cytosol] + Phosphate [extracellular] <-> ADP [cytosol] + 2 Phosphate [cytosol] + H+ [cytosol]
   Genes: (879299_._3_._peg_._634 or 879299_._3_._peg_._635) and 879299_._3_._peg_._636 and 879299_._3_._peg_._637 and 879299_._3_._peg_._638

25. nonpolar-amino-acid-transporting ATPase, EC 3.6.3.22
   H2O [cytosol] + ATP [cytosol] + L-Methionine [extracellular] -> ADP [cytosol] + Phosphate [cytosol] + L-Methionine [cytosol] + H+ [cytosol]
   Genes: 879299_._3_._peg_._169 and 879299_._3_._peg_._760

26. zinc transport via ABC system, EC 3.A.1.15.-, 7.2.2.s
   H2O [cytosol] + ATP [cytosol] + Zn2+ [extracellular] -> ADP [cytosol] + Phosphate [cytosol] + Zn2+ [cytosol] + H+ [cytosol]
   Genes: 879299_._3_._peg_._172 or 879299_._3_._peg_._246

27. oligopeptide-transporting ATPase, EC 3.6.3.23, 3.A.1.5.-
   H2O [cytosol] + ATP [cytosol] + ala-L-asp-L [extracellular] -> ADP [cytosol] + Phosphate [cytosol] + H+ [cytosol] + ala-L-asp-L [cytosol]
   Genes: 879299_._3_._peg_._1095 or (879299_._3_._peg_._1092 or 879299_._3_._peg_._1093) or 879299_._3_._peg_._1096 or 879299_._3_._peg_._1091

28. Gly-Phe ABC transporters, EC 3.A.1.5.-
   H2O [cytosol] + ATP [cytosol] + Gly-Phe [extracellular] -> ADP [cytosol] + Phosphate [cytosol] + H+ [cytosol] + Gly-Phe [cytosol]
   Genes: 879299_._3_._peg_._1095 or (879299_._3_._peg_._1092 or 879299_._3_._peg_._1093) or 879299_._3_._peg_._1096 or 879299_._3_._peg_._1091

29. D-serine transport via proton symport, EC 2.A.3.1.-
   H+ [extracellular] + D-Serine [extracellular] <-> H+ [cytosol] + D-Serine [cytosol]
   Genes: 879299_._3_._peg_._120

30. 4-aminobutyrate/glutamate antiport
   L-Glutamate [extracellular] + GABA [cytosol] <-> L-Glutamate [cytosol] + GABA [extracellular]
   Genes: 879299_._3_._peg_._435

31. SERt2, EC 2.A.42.-.-
   L-Serine [extracellular] + H+ [extracellular] <-> L-Serine [cytosol] + H+ [cytosol]
   Genes: 879299_._3_._peg_._120

32. D-methionine transport via ABC system, EC 7.4.2.j
   H2O [cytosol] + ATP [cytosol] + D-Methionine [extracellular] -> ADP [cytosol] + Phosphate [cytosol] + H+ [cytosol] + D-Methionine [cytosol]
   Genes: 879299_._3_._peg_._169 and 879299_._3_._peg_._760

33. Butyro-betaine ABC transport
   H2O [cytosol] + ATP [cytosol] + Butyro-betaine [extracellular] -> ADP [cytosol] + Phosphate [cytosol] + H+ [cytosol] + Butyro-betaine [cytosol]
   Genes: 879299_._3_._peg_._769 and 879299_._3_._peg_._769 and 879299_._3_._peg_._770

34. Gly-Cys ABC transporters, EC 3.A.1.5.-
   H2O [cytosol] + ATP [cytosol] + Gly-Cys [extracellular] -> ADP [cytosol] + Phosphate [cytosol] + H+ [cytosol] + Gly-Cys [cytosol]
   Genes: 879299_._3_._peg_._1095 or (879299_._3_._peg_._1092 or 879299_._3_._peg_._1093) or 879299_._3_._peg_._1096 or 879299_._3_._peg_._1091

35. Xanthine ion-coupled transport, EC 2.A.40.-.-
   H+ [extracellular] + XAN [extracellular] <-> H+ [cytosol] + XAN [cytosol]
   Genes: 879299_._3_._peg_._304 or 879299_._3_._peg_._429

36. oligopeptide-transporting ATPase, EC 3.6.3.23, 3.A.1.5.-
   H2O [cytosol] + ATP [cytosol] + Gly-Gln [extracellular] -> ADP [cytosol] + Phosphate [cytosol] + H+ [cytosol] + Gly-Gln [cytosol]
   Genes: 879299_._3_._peg_._1095 or (879299_._3_._peg_._1092 or 879299_._3_._peg_._1093) or 879299_._3_._peg_._1096 or 879299_._3_._peg_._1091

37. allantoin transport in via proton symport
   H+ [extracellular] + Allantoin [extracellular] <-> H+ [cytosol] + Allantoin [cytosol]
   Genes: 879299_._3_._peg_._73

38. riboflavin transport in via proton symport
   H+ [extracellular] + Riboflavin [extracellular] <-> H+ [cytosol] + Riboflavin [cytosol]
   Genes: 879299_._3_._peg_._1268

39. D-alanine transport via proton symport, EC 2.A.3.1.-
   H+ [extracellular] + D-Alanine [extracellular] <-> H+ [cytosol] + D-Alanine [cytosol]
   Genes: 879299_._3_._peg_._120 or 879299_._3_._peg_._120

40. cytosine transport in via proton symport
   H+ [extracellular] + Cytosine [extracellular] <-> H+ [cytosol] + Cytosine [cytosol]
   Genes: 879299_._3_._peg_._73

41. Mg2+-importing ATPase, EC 3.6.3.2, 7.2.2.m
   H2O [cytosol] + ATP [cytosol] + Mg [extracellular] -> ADP [cytosol] + Phosphate [cytosol] + H+ [cytosol] + Mg [cytosol]

42. Thiamine transporter
   H+ [extracellular] + Thiamin [extracellular] <-> H+ [cytosol] + Thiamin [cytosol]
   Genes: 879299_._3_._peg_._73

43. Glycine betaine transport via ABC system, EC 3.A.1.12.-
   H2O [cytosol] + ATP [cytosol] + BET [extracellular] -> ADP [cytosol] + Phosphate [cytosol] + H+ [cytosol] + BET [cytosol]
   Genes: (879299_._3_._peg_._769 and 879299_._3_._peg_._769 and 879299_._3_._peg_._770) or 879299_._3_._peg_._770

44. Inorganic phosphate transporter, EC 2.A.20.-.-
   Phosphate [cytosol] + H+ [cytosol] -> Phosphate [extracellular] + H+ [extracellular]
   Genes: 879299_._3_._peg_._350

45. Gly-Try ABC transporters, EC 3.A.1.5.-
   H2O [cytosol] + ATP [cytosol] + Gly-Tyr [extracellular] -> ADP [cytosol] + Phosphate [cytosol] + H+ [cytosol] + Gly-Tyr [cytosol]
   Genes: 879299_._3_._peg_._1095 or (879299_._3_._peg_._1092 or 879299_._3_._peg_._1093) or 879299_._3_._peg_._1096 or 879299_._3_._peg_._1091

46. ATP phosphohydrolase (ferric-ion-transporting), EC 3.6.3.30, 7.2.2.e
   H2O [cytosol] + ATP [cytosol] + fe3 [extracellular] -> ADP [cytosol] + Phosphate [cytosol] + H+ [cytosol] + fe3 [cytosol]

47. Proton sodium antiport
   H+ [cytosol] + Na+ [extracellular] <-> H+ [extracellular] + Na+ [cytosol]
   Genes: 879299_._3_._peg_._484 or 879299_._3_._peg_._485

48. arsenobetaine transport in via ABC system
   H2O [cytosol] + ATP [cytosol] + ARSENOBETAINE [extracellular] -> ADP [cytosol] + Phosphate [cytosol] + H+ [cytosol] + ARSENOBETAINE [cytosol]
   Genes: 879299_._3_._peg_._769 and 879299_._3_._peg_._769 and 879299_._3_._peg_._770

49. L-methionine S-oxide transport via ABC system
   H2O [cytosol] + ATP [cytosol] + L-Methionine S-oxide [extracellular] -> ADP [cytosol] + Phosphate [cytosol] + H+ [cytosol] + L-Methionine S-oxide [cytosol]
   Genes: 879299_._3_._peg_._169 and 879299_._3_._peg_._760

50. oligopeptide-transporting ATPase, EC 3.6.3.23, 3.A.1.5.-
   H2O [cytosol] + ATP [cytosol] + Ala-Leu [extracellular] -> ADP [cytosol] + Phosphate [cytosol] + H+ [cytosol] + Ala-Leu [cytosol]
   Genes: 879299_._3_._peg_._1095 or (879299_._3_._peg_._1092 or 879299_._3_._peg_._1093) or 879299_._3_._peg_._1096 or 879299_._3_._peg_._1091

51. oligopeptide-transporting ATPase, EC 3.6.3.23
   H2O [cytosol] + ATP [cytosol] + gly-asp-L [extracellular] -> ADP [cytosol] + Phosphate [cytosol] + H+ [cytosol] + gly-asp-L [cytosol]
   Genes: 879299_._3_._peg_._1095 or (879299_._3_._peg_._1092 or 879299_._3_._peg_._1093) or 879299_._3_._peg_._1096 or 879299_._3_._peg_._1091

52. Hypoxanthine ion-coupled transport
   H+ [extracellular] + HYXN [extracellular] <-> H+ [cytosol] + HYXN [cytosol]
   Genes: 879299_._3_._peg_._470 or 879299_._3_._peg_._482

53. Crotono-betaine ABC transport
   H2O [cytosol] + ATP [cytosol] + crotonobetaine [extracellular] -> ADP [cytosol] + Phosphate [cytosol] + H+ [cytosol] + crotonobetaine [cytosol]
   Genes: 879299_._3_._peg_._769 and 879299_._3_._peg_._769 and 879299_._3_._peg_._770

54. Dipeptide transport via ABC system (gly-pro-L), EC 3.A.1.5.-
   H2O [cytosol] + ATP [cytosol] + gly-pro-L [extracellular] -> ADP [cytosol] + Phosphate [cytosol] + H+ [cytosol] + gly-pro-L [cytosol]
   Genes: 879299_._3_._peg_._1095 or (879299_._3_._peg_._1092 or 879299_._3_._peg_._1093) or 879299_._3_._peg_._1096 or 879299_._3_._peg_._1091

55. Gly-Leu ABC transporters, EC 3.A.1.5.-
   H2O [cytosol] + ATP [cytosol] + Gly-Leu [extracellular] -> ADP [cytosol] + Phosphate [cytosol] + H+ [cytosol] + Gly-Leu [cytosol]
   Genes: 879299_._3_._peg_._1095 or (879299_._3_._peg_._1092 or 879299_._3_._peg_._1093) or 879299_._3_._peg_._1096 or 879299_._3_._peg_._1091

56. ABC-type manganese permease complex, EC 3.6.3.35, 3.A.1.15.-, 7.2.2.c
   H2O [cytosol] + ATP [cytosol] + Mn2+ [extracellular] -> ADP [cytosol] + Phosphate [cytosol] + Mn2+ [cytosol] + H+ [cytosol]
   Genes: 879299_._3_._peg_._1311

57. O2 transport via diffusion
   O2 [extracellular] <-> O2 [cytosol]

58. Dipeptide transport via ABC system (gly-glu)
   H2O [cytosol] + ATP [cytosol] + gly-glu-L [extracellular] -> ADP [cytosol] + Phosphate [cytosol] + H+ [cytosol] + gly-glu-L [cytosol]
   Genes: 879299_._3_._peg_._1095 or (879299_._3_._peg_._1092 or 879299_._3_._peg_._1093) or 879299_._3_._peg_._1096 or 879299_._3_._peg_._1091

59. oligopeptide-transporting ATPase, EC 3.6.3.23, 3.A.1.5.-
   H2O [cytosol] + ATP [cytosol] + Ala-Gln [extracellular] -> ADP [cytosol] + Phosphate [cytosol] + H+ [cytosol] + Ala-Gln [cytosol]
   Genes: 879299_._3_._peg_._1095 or (879299_._3_._peg_._1092 or 879299_._3_._peg_._1093) or 879299_._3_._peg_._1096 or 879299_._3_._peg_._1091

60. Uracil permease, EC 2.A.40.-.-
   H+ [extracellular] + Uracil [extracellular] <-> H+ [cytosol] + Uracil [cytosol]
   Genes: 879299_._3_._peg_._73 or 879299_._3_._peg_._1110

61. Dipeptide transport via ABC system (met-ala), EC 3.A.1.5.-
   H2O [cytosol] + ATP [cytosol] + met-L-ala-L [extracellular] -> ADP [cytosol] + Phosphate [cytosol] + H+ [cytosol] + met-L-ala-L [cytosol]
   Genes: 879299_._3_._peg_._1095 or (879299_._3_._peg_._1092 or 879299_._3_._peg_._1093) or 879299_._3_._peg_._1096 or 879299_._3_._peg_._1091

62. Dipeptide transport via ABC system (gly-asn), EC 3.A.1.5.-
   H2O [cytosol] + ATP [cytosol] + gly-asn-L [extracellular] -> ADP [cytosol] + Phosphate [cytosol] + H+ [cytosol] + gly-asn-L [cytosol]
   Genes: 879299_._3_._peg_._1095 or (879299_._3_._peg_._1092 or 879299_._3_._peg_._1093) or 879299_._3_._peg_._1096 or 879299_._3_._peg_._1091

63. Potassium uptake, EC 1.A.1.-.-
   K+ [extracellular] <-> K+ [cytosol]
   Genes: 879299_._3_._peg_._872

64. oligopeptide-transporting ATPase, EC 3.6.3.23, 3.A.1.5.-
   H2O [cytosol] + ATP [cytosol] + Ala-His [extracellular] -> ADP [cytosol] + Phosphate [cytosol] + H+ [cytosol] + Ala-His [cytosol]
   Genes: 879299_._3_._peg_._1095 or (879299_._3_._peg_._1092 or 879299_._3_._peg_._1093) or 879299_._3_._peg_._1096 or 879299_._3_._peg_._1091

65. thiamine transport via ABC system, EC 7.6.2.p
   H2O [cytosol] + ATP [cytosol] + Thiamin [extracellular] -> ADP [cytosol] + Phosphate [cytosol] + H+ [cytosol] + Thiamin [cytosol]
   Genes: 879299_._3_._peg_._419 and 879299_._3_._peg_._420

66. CO2 transporter via diffusion
   CO2 [extracellular] <-> CO2 [cytosol]

67. 4-Hydroxybenzoate transport via proton symport
   H+ [extracellular] + 4-Hydroxybenzoate [extracellular] -> H+ [cytosol] + 4-Hydroxybenzoate [cytosol]

68. Guanosine ion-coupled transport
   H+ [extracellular] + Guanosine [extracellular] -> H+ [cytosol] + Guanosine [cytosol]

69. chlorideion transport out via diffusion
   Cl- [extracellular] -> Cl- [cytosol]

70. Menaquinone transport
   Menaquinone 7 [extracellular] -> Menaquinone 7 [cytosol]

71. M-diaminopimelic acid ABC transport, EC 7.4.2.-
   H2O [cytosol] + ATP [cytosol] + meso-2,6-Diaminopimelate [extracellular] -> ADP [cytosol] + Phosphate [cytosol] + H+ [cytosol] + meso-2,6-Diaminopimelate [cytosol]

72. Octadecanoate transport via proton symport
   H+ [extracellular] + ocdca [extracellular] -> H+ [cytosol] + ocdca [cytosol]

73. NADP transporter
   NADP [extracellular] -> NADP [cytosol]

74. CoA transporter
   CoA [extracellular] -> CoA [cytosol]

75. L-tryptophan transport in via proton symport, EC 2.A.3.1.-
   L-Tryptophan [extracellular] + H+ [extracellular] -> L-Tryptophan [cytosol] + H+ [cytosol]

76. ADNt2r
   H+ [extracellular] + Adenosine [extracellular] -> H+ [cytosol] + Adenosine [cytosol]

77. calcium transport in/out via proton antiporter, EC 2.A.19.-.-
   Ca2+ [extracellular] + H+ [cytosol] -> Ca2+ [cytosol] + H+ [extracellular]

78. L-valine transport in via proton symport
   H+ [extracellular] + L-Valine [extracellular] -> H+ [cytosol] + L-Valine [cytosol]

79. Transport of putrescine, extracellular
   H+ [extracellular] + Putrescine [extracellular] -> H+ [cytosol] + Putrescine [cytosol]

80. Heme transport via ABC system
   H2O [cytosol] + ATP [cytosol] + Heme [extracellular] -> ADP [cytosol] + Phosphate [cytosol] + Heme [cytosol] + H+ [cytosol]

81. thymidine transport in via sodium symport
   Thymidine [extracellular] + Na+ [extracellular] -> Thymidine [cytosol] + Na+ [cytosol]

82. Branched chain amino acid:H+ symporter (Isoleucine)
   H+ [extracellular] + L-Isoleucine [extracellular] -> H+ [cytosol] + L-Isoleucine [cytosol]

83. Dephospho-CoA transporter
   2 H+ [extracellular] + Dephospho-CoA [extracellular] -> 2 H+ [cytosol] + Dephospho-CoA [cytosol]

84. ARGt2
   L-Arginine [extracellular] + H+ [extracellular] -> L-Arginine [cytosol] + H+ [cytosol]

85. spermidine transport via ABC system, EC 3.6.3.31
   H2O [cytosol] + ATP [cytosol] + Spermidine [extracellular] -> ADP [cytosol] + Phosphate [cytosol] + H+ [cytosol] + Spermidine [cytosol]

86. Transport of deoxyadenosine, extracellular
   H+ [extracellular] + Deoxyadenosine [extracellular] -> H+ [cytosol] + Deoxyadenosine [cytosol]

87. cobalt transport in/out via permease (no H+)
   Co2+ [extracellular] -> Co2+ [cytosol]

88. folate transport via proton simport
   H+ [extracellular] + Folate [extracellular] -> H+ [cytosol] + Folate [cytosol]

89. sulfate transport in via proton symport, EC 2.A.53.-.-
   Sulfate [extracellular] + H+ [extracellular] -> Sulfate [cytosol] + H+ [cytosol]

90. L-lysine reversible transport via proton symport
   L-Lysine [extracellular] + H+ [extracellular] -> L-Lysine [cytosol] + H+ [cytosol]

91. Formate Dehydrogenase (menaquinone-8: 2 protons), EC 1.2.2.1
   CO2 [cytosol] + 2 H+ [extracellular] + Menaquinol 8 [cytosol] -> Formate [cytosol] + 3 H+ [cytosol] + Menaquinone 8 [cytosol]

92. Copper transport via ABC system
   H2O [cytosol] + ATP [cytosol] + Cu2+ [extracellular] -> ADP [cytosol] + Phosphate [cytosol] + Cu2+ [cytosol] + H+ [cytosol]
   Genes: 879299_._3_._peg_._277

93. Copper-transporting ATPase, EC 3.6.3.-, 3.6.3.4, 3.A.3.-.-
   H2O [cytosol] + ATP [cytosol] + Cu2+ [cytosol] -> ADP [cytosol] + Phosphate [cytosol] + Cu2+ [extracellular] + H+ [cytosol]
   Genes: 879299_._3_._peg_._277

Genes: 879299_._3_._peg_._169, 879299_._3_._peg_._760, 879299_._3_._peg_._120, 879299_._3_._peg_._1095, 879299_._3_._peg_._1092, 879299_._3_._peg_._1093, 879299_._3_._peg_._1096, 879299_._3_._peg_._1091, 879299_._3_._peg_._350, 879299_._3_._peg_._1014, 879299_._3_._peg_._811, 879299_._3_._peg_._113, 879299_._3_._peg_._277, 879299_._3_._peg_._634, 879299_._3_._peg_._635, 879299_._3_._peg_._636, 879299_._3_._peg_._637, 879299_._3_._peg_._638, 879299_._3_._peg_._172, 879299_._3_._peg_._246, 879299_._3_._peg_._629, 879299_._3_._peg_._630, 879299_._3_._peg_._631, 879299_._3_._peg_._435, 879299_._3_._peg_._769, 879299_._3_._peg_._770, 879299_._3_._peg_._304, 879299_._3_._peg_._429, 879299_._3_._peg_._73, 879299_._3_._peg_._1268, 879299_._3_._peg_._726, 879299_._3_._peg_._784, 879299_._3_._peg_._789, 879299_._3_._peg_._727, 879299_._3_._peg_._728, 879299_._3_._peg_._484, 879299_._3_._peg_._485, 879299_._3_._peg_._470, 879299_._3_._peg_._482, 879299_._3_._peg_._1311, 879299_._3_._peg_._1110, 879299_._3_._peg_._872, 879299_._3_._peg_._419, 879299_._3_._peg_._420

Subsystem: Transport